One subsystem of AGORA2 Staphylococcus aureus M0565, a genome-scale metabolic model of Staphylococcus aureus M0565, version 2.01: 10 reactions and 4 genes.

1. DCMP Deaminase, EC 3.5.4.12
   dCMP + H2O + H+ ⇌ dUMP + Ammonium  (cytosol)
   Genes: U1W_RS11435

2. 5-Nucleotidase (dUMP), EC 3.1.3.5, 3.1.3.89
   dUMP + H2O → Deoxyuridine + phosphate  (cytosol)
   Genes: U1W_RS17380

3. 5-Nucleotidase (UMP), EC 3.1.3.5
   H2O + UMP → phosphate + Uridine  (cytosol)
   Genes: U1W_RS17380

4. Pyrimidine-Nucleoside Phosphorylase (Uracil), EC 2.4.2.2, 2.4.2.3
   phosphate + Uridine ⇌ alpha-D-Ribose 1-phosphate + uracil  (cytosol)
   Genes: U1W_RS14430

5. pyrimidine nucleoside phosphorylase cytosine, EC 2.4.2.2
   cytosine + alpha-D-Ribose 1-phosphate ⇌ Cytidine + phosphate  (cytosol)
   Genes: U1W_RS14430

6. Cytidine Deaminase, EC 3.5.4.5
   Cytidine + H2O + H+ → Ammonium + Uridine  (cytosol)
   Genes: U1W_RS11335

7. 5-Nucleotidase (dCMP), EC 3.1.3.5, 3.1.3.89
   dCMP + H2O → Deoxycytidine + phosphate  (cytosol)
   Genes: U1W_RS17380

8. Deoxycytidine Deaminase, EC 3.5.4.5
   Deoxycytidine + H2O + H+ → Deoxyuridine + Ammonium  (cytosol)
   Genes: U1W_RS11335

9. 5-Nucleotidase (CMP), EC 3.1.3.5, 3.1.3.91
   CMP + H2O → Cytidine + phosphate  (cytosol)
   Genes: U1W_RS17380

10. 5-Nucleotidase (dTMP), EC 3.1.3.35, 3.1.3.5, 3.1.3.89
   dTMP + H2O → phosphate + Thymidine  (cytosol)
   Genes: U1W_RS17380

Genes: U1W_RS11335, U1W_RS11435, U1W_RS17380, U1W_RS14430

Subsystem: Pyrimidine catabolism